One subsystem of TannulataAnkara (maureencarey/paradigm), a genome-scale metabolic model of an organism or community that the file does not name: 42 reactions and 6 genes.
The model file names no subsystems; reactions are grouped by the subsystem or pathway that their identifiers have in BiGG, VMH, KEGG or MetaCyc, so a group may be only a fragment of its pathway.

- ATP [cytosol] + 2 Calcium [cytosol] + H2O [cytosol] → ADP [cytosol] + 2 Calcium [extracellular space] + H+ [extracellular space] + Phosphate [cytosol]. CAATPS, encoded by TA13655-t26_1-p1.
- ATP [cytosol] + H2O [cytosol] + Phosphatidylethanolamine (18:0/18:2(9Z,12Z)) [cytosol] → ADP [cytosol] + H+ [cytosol] + Phosphatidylethanolamine (18:0/18:2(9Z,12Z)) [extracellular space] + Phosphate [cytosol]. Aminophospholipid translocase (pe1801829Z12Z), extracellular, encoded by TA04770-t26_1-p1.
- ATP [cytosol] + H2O [cytosol] + Phosphatidylethanolamine (18:1(11Z)/18:2(9Z,12Z)) [cytosol] → ADP [cytosol] + H+ [cytosol] + Phosphatidylethanolamine (18:1(11Z)/18:2(9Z,12Z)) [extracellular space] + Phosphate [cytosol]. Aminophospholipid translocase (pe18111Z1829Z12Z), extracellular, encoded by TA04770-t26_1-p1.
- ATP [cytosol] + H2O [cytosol] + Phosphatidylethanolamine (18:1(11Z)/18:3(5Z,9Z,12Z)) [cytosol] → ADP [cytosol] + H+ [cytosol] + Phosphatidylethanolamine (18:1(11Z)/18:3(5Z,9Z,12Z)) [extracellular space] + Phosphate [cytosol]. Aminophospholipid translocase (pe18111Z1835Z9Z12Z), extracellular, encoded by TA04770-t26_1-p1.
- ATP [cytosol] + H2O [cytosol] + Phosphatidylethanolamine (18:1(9Z)/18:1(9Z)) [cytosol] → ADP [cytosol] + H+ [cytosol] + Phosphatidylethanolamine (18:1(9Z)/18:1(9Z)) [extracellular space] + Phosphate [cytosol]. Aminophospholipid translocase (pe1819Z1819Z), extracellular, encoded by TA04770-t26_1-p1.
- ATP [cytosol] + H2O [cytosol] + Phosphatidylethanolamine (18:1(9Z)/18:4(5Z,9Z,12Z,15Z)) [cytosol] → ADP [cytosol] + H+ [cytosol] + Phosphatidylethanolamine (18:1(9Z)/18:4(5Z,9Z,12Z,15Z)) [extracellular space] + Phosphate [cytosol]. Aminophospholipid translocase (pe1819Z1845Z9Z12Z15Z), extracellular, encoded by TA04770-t26_1-p1.
- ATP [cytosol] + H2O [cytosol] + Phosphatidylglycerophosphate (1-(11Z)-octadecenoyl,2-hexadecanoyl, 18:1(11Z)/16:0) [cytosol] → ADP [cytosol] + H+ [cytosol] + Phosphatidylglycerophosphate (1-(11Z)-octadecenoyl,2-hexadecanoyl, 18:1(11Z)/16:0) [extracellular space] + Phosphate [cytosol]. Aminophospholipid translocase (pgp18111Z160), extracellular, encoded by TA04770-t26_1-p1.
- D-Fructose [extracellular space] + H+ [extracellular space] → D-Fructose [cytosol] + H+ [cytosol]. D fructose transport in via proton symport, encoded by TA16160-t26_1-p1.
- ATP [cytosol] + H2O [cytosol] + 1-Phosphatidyl-D-myo-inositol (1-(9Z)-octadecenoyl,2-hexadecanoyl, 18:1(9Z)/16:0) [cytosol] → ADP [cytosol] + H+ [cytosol] + 1-Phosphatidyl-D-myo-inositol (1-(9Z)-octadecenoyl,2-hexadecanoyl, 18:1(9Z)/16:0) [extracellular space] + Phosphate [cytosol]. Aminophospholipid translocase (pail1819Z160), extracellular, encoded by TA04770-t26_1-p1.
- ATP [cytosol] + H2O [cytosol] + Phosphatidylethanolamine (18:0/18:1(9Z)) [cytosol] → ADP [cytosol] + H+ [cytosol] + Phosphatidylethanolamine (18:0/18:1(9Z)) [extracellular space] + Phosphate [cytosol]. Aminophospholipid translocase (pe1801819Z), extracellular, encoded by TA04770-t26_1-p1.
- ATP [cytosol] + H2O [cytosol] + Phosphatidylethanolamine (18:1(9Z)/18:2(9Z,12Z)) [cytosol] → ADP [cytosol] + H+ [cytosol] + Phosphatidylethanolamine (18:1(9Z)/18:2(9Z,12Z)) [extracellular space] + Phosphate [cytosol]. Aminophospholipid translocase (pe1819Z1829Z12Z), extracellular, encoded by TA04770-t26_1-p1.
- ATP [cytosol] + H2O [cytosol] + Phosphatidylglycerol (1-(11Z)-octadecenoyl,2-hexadecanoyl, 18:1(11Z)/16:0) [cytosol] → ADP [cytosol] + H+ [cytosol] + Phosphatidylglycerol (1-(11Z)-octadecenoyl,2-hexadecanoyl, 18:1(11Z)/16:0) [extracellular space] + Phosphate [cytosol]. Aminophospholipid translocase (pg18111Z160), extracellular, encoded by TA04770-t26_1-p1.
- ATP [cytosol] + H2O [cytosol] + Phosphatidylglycerol (1-(9Z)-octadecenoyl,2-hexadecanoyl, 18:1(9Z)/16:0) [cytosol] → ADP [cytosol] + H+ [cytosol] + Phosphatidylglycerol (1-(9Z)-octadecenoyl,2-hexadecanoyl, 18:1(9Z)/16:0) [extracellular space] + Phosphate [cytosol]. Aminophospholipid translocase (pg1819Z160), extracellular, encoded by TA04770-t26_1-p1.
- ATP [cytosol] + H2O [cytosol] + Phosphatidylglycerophosphate (1-(9Z)-octadecenoyl,2-hexadecanoyl, 18:1(9Z)/16:0) [cytosol] → ADP [cytosol] + H+ [cytosol] + Phosphatidylglycerophosphate (1-(9Z)-octadecenoyl,2-hexadecanoyl, 18:1(9Z)/16:0) [extracellular space] + Phosphate [cytosol]. Aminophospholipid translocase (pgp1819Z160), extracellular, encoded by TA04770-t26_1-p1.
- Acetate [extracellular space] + H+ [extracellular space] → Acetate [cytosol] + H+ [cytosol]. Acetate reversible transport via proton symport, encoded by TA04385-t26_1-p1.
- D-Glucose [extracellular space] → D-Glucose [cytosol]. Glucose transport  uniport, encoded by TA16160-t26_1-p1.
- H+ [extracellular space] + D-Mannose [extracellular space] → H+ [cytosol] + D-Mannose [cytosol]. D mannose transport in via proton symport, encoded by TA16160-t26_1-p1.
- H+ [extracellular space] + Phosphate [extracellular space] → H+ [cytosol] + Phosphate [cytosol]. Phosphate reversible transport via symport, encoded by TA13530-t26_1-p1.
- Fe2+ [extracellular space] + GTP [cytosol] + H2O [cytosol] → Fe2+ [cytosol] + GDP [cytosol] + H+ [cytosol] + Phosphate [cytosol]. Ferrous iron uptake (GTP-dependent), plasma membrane, encoded by TA04910-t26_1-p1.
- ATP [cytosol] + H2O [cytosol] + Phosphatidylethanolamine (18:0/18:3(5Z,9Z,12Z)) [cytosol] → ADP [cytosol] + H+ [cytosol] + Phosphatidylethanolamine (18:0/18:3(5Z,9Z,12Z)) [extracellular space] + Phosphate [cytosol]. Aminophospholipid translocase (pe1801835Z9Z12Z), extracellular, encoded by TA04770-t26_1-p1.
- ATP [cytosol] + H2O [cytosol] + Phosphatidylethanolamine (18:0/18:4(5Z,9Z,12Z,15Z)) [cytosol] → ADP [cytosol] + H+ [cytosol] + Phosphatidylethanolamine (18:0/18:4(5Z,9Z,12Z,15Z)) [extracellular space] + Phosphate [cytosol]. Aminophospholipid translocase (pe1801845Z9Z12Z15Z), extracellular, encoded by TA04770-t26_1-p1.
- ATP [cytosol] + H2O [cytosol] + Phosphatidylethanolamine (18:1(11Z)/18:1(9Z)) [cytosol] → ADP [cytosol] + H+ [cytosol] + Phosphatidylethanolamine (18:1(11Z)/18:1(9Z)) [extracellular space] + Phosphate [cytosol]. Aminophospholipid translocase (pe18111Z1819Z), extracellular, encoded by TA04770-t26_1-p1.
- ATP [cytosol] + H2O [cytosol] + Phosphatidylethanolamine (18:1(11Z)/18:4(5Z,9Z,12Z,15Z)) [cytosol] → ADP [cytosol] + H+ [cytosol] + Phosphatidylethanolamine (18:1(11Z)/18:4(5Z,9Z,12Z,15Z)) [extracellular space] + Phosphate [cytosol]. Aminophospholipid translocase (pe18111Z1845Z9Z12Z15Z), extracellular, encoded by TA04770-t26_1-p1.
- ATP [cytosol] + H2O [cytosol] + Phosphatidylethanolamine (18:2(9Z,12Z)/18:3(5Z,9Z,12Z)) [cytosol] → ADP [cytosol] + H+ [cytosol] + Phosphatidylethanolamine (18:2(9Z,12Z)/18:3(5Z,9Z,12Z)) [extracellular space] + Phosphate [cytosol]. Aminophospholipid translocase (pe1829Z12Z1835Z9Z12Z), extracellular, encoded by TA04770-t26_1-p1.
- ATP [cytosol] + H2O [cytosol] → ADP [cytosol] + H+ [extracellular space] + Phosphate [cytosol]. ATPase  cytosolic (EC 3.6.4.11, 3.6.3.27, 3.6.4.2, 3.6.3.15, 3.6.4.4, 3.6.3.12, 3.6.3.20, 3.6.4.9, 3.6.3.25, 3.6.3.28, 3.6.3.22, 3.6.3.5, 3.6.3.37, 3.6.3.50, 3.6.3.51, 3.6.3.6, 3.6.3.7, 3.6.4.12, 3.6.3.46, 3.6.4.3, 3.6.4.6, 3.6.3.1, 3.6.3.9, 3.6.3.19, 3.6.3.39, 3.6.3.54, 3.6.4.10, 3.6.1.3, 3.6.4.8, 3.6.3.38, 3.6.3.26, 3.6.3.3, 3.6.3.2, 3.6.3.23, 3.6.3.21, 3.6.3.29, 3.6.3.42, 3.6.3.17, 3.6.3.40, 3.6.3.32, 3.6.3.43, 3.6.3.47, 3.6.3.30, 3.6.3.31, 3.6.3.44, 3.6.3.4, 3.6.1.8, 3.6.3.48, 3.6.3.53, 3.6.4.1, 3.6.3.8, 3.6.4.5, 3.6.3.18, 3.6.3.24, 3.6.1.5, 3.6.3.36, 3.6.3.14, 3.6.3.34, 3.6.3.41, 3.6.3.35, 3.6.4.7, 3.6.3.33, 3.6.3.52, 3.6.4.13, 3.6.3.10, 3.6.3.11, 3.6.3.16, 3.6.1.15, 3.6.3.49), encoded by TA13655-t26_1-p1.
- ATP [cytosol] + H2O [cytosol] + 1-Phosphatidyl-D-myo-inositol (1-(11Z)-octadecenoyl,2-hexadecanoyl, 18:1(11Z)/16:0) [cytosol] → ADP [cytosol] + H+ [cytosol] + 1-Phosphatidyl-D-myo-inositol (1-(11Z)-octadecenoyl,2-hexadecanoyl, 18:1(11Z)/16:0) [extracellular space] + Phosphate [cytosol]. Aminophospholipid translocase (pail18111Z160), extracellular, encoded by TA04770-t26_1-p1.
- ATP [cytosol] + H2O [cytosol] + Phosphatidylethanolamine (18:1(9Z)/18:3(5Z,9Z,12Z)) [cytosol] → ADP [cytosol] + H+ [cytosol] + Phosphatidylethanolamine (18:1(9Z)/18:3(5Z,9Z,12Z)) [extracellular space] + Phosphate [cytosol]. Aminophospholipid translocase (pe1819Z1835Z9Z12Z), extracellular, encoded by TA04770-t26_1-p1.
- ATP [cytosol] + H2O [cytosol] + Protoheme C34H30FeN4O4 [cytosol] → ADP [cytosol] + H+ [cytosol] + Protoheme C34H30FeN4O4 [extracellular space] + Phosphate [cytosol]. Heme Transport by ABCg2, no gene assigned.
- ATP [cytosol] + CoA [cytosol] + Tetradecanoate (n-C14:0) [extracellular space] → AMP [cytosol] + Diphosphate [cytosol] + Tetradecanoyl-CoA (n-C14:0CoA) [cytosol]. Uptake of uptake of Hexadecanoate by the enterocytes by the enterocytes, no gene assigned.
- ATP [cytosol] + CoA [cytosol] + Hexadecanoate (n-C16:0) [extracellular space] → AMP [cytosol] + Palmitoyl-CoA (n-C16:0CoA) [cytosol] + Diphosphate [cytosol]. Uptake of Hexadecanoate by the enterocytes (EC 6.2.1.3), no gene assigned.
- D-Glucose [extracellular space] + H+ [extracellular space] → D-Glucose [cytosol] + H+ [cytosol]. D-glucose transport in via proton symport, no gene assigned.
- ATP [cytosol] + Reduced glutathione [cytosol] + H2O [cytosol] → ADP [cytosol] + Reduced glutathione [extracellular space] + H+ [cytosol] + Phosphate [cytosol]. ATP-binding Cassette (ABC) TCDB:3.A.1.208.15, no gene assigned.
- 1.5 Sodium [extracellular space] + Phosphate [extracellular space] → 1.5 Sodium [cytosol] + Phosphate [cytosol]. Phosphate transport in/out via Na+ symporter, no gene assigned.
- D-Galactose [extracellular space] + 2 H+ [extracellular space] → D-Galactose [cytosol] + 2 H+ [cytosol]. D-galactose transport  via proton symport, no gene assigned.
- 2 Sodium [extracellular space] + Phosphate [extracellular space] → 2 Sodium [cytosol] + Phosphate [cytosol]. Phosphate transport in/out via two Na+ symporter, no gene assigned.
- ATP [cytosol] + Calcium [cytosol] + H2O [cytosol] → ADP [cytosol] + Calcium [extracellular space] + H+ [extracellular space] + Phosphate [cytosol]. Ca ATPase, no gene assigned.
- D-Glucose [extracellular space] + 2 H+ [extracellular space] → D-Glucose [cytosol] + 2 H+ [cytosol]. D-glucose transport in via proton symport, no gene assigned.
- 2-Oxoglutarate [cytosol] + L-Malate [extracellular space] → 2-Oxoglutarate [extracellular space] + L-Malate [cytosol]. Alpha ketoglutaratemalate transporter, no gene assigned.
- H+ [cytosol] + Oxaloacetate [cytosol] → H+ [extracellular space] + Oxaloacetate [extracellular space]. Transport of Oxaloacetate, Proton Symport, no gene assigned.
- ATP [cytosol] + H2O [cytosol] + Sulfate [cytosol] → ADP [cytosol] + H+ [cytosol] + Phosphate [cytosol] + Sulfate [extracellular space]. Active transport, no gene assigned.
- ATP [cytosol] + H2O [cytosol] + Taurocholic acid [cytosol] → ADP [cytosol] + H+ [cytosol] + Phosphate [cytosol] + Taurocholic acid [extracellular space]. ABC bile acid transporter, no gene assigned.
- ATP [cytosol] + H2O [cytosol] + Taurocholic acid [extracellular space] → ADP [cytosol] + H+ [cytosol] + Phosphate [cytosol] + Taurocholic acid [cytosol]. Bile Acid Transport by ABCa8, no gene assigned.

Subsystem: Transport, extracellular